A KEGG organism pathway
Organism: Actinoplanes sp. L3-i22 (Prokaryotes > Bacteria > Actinomycetota > Actinoplanes)
Genes are placed on KEGG's reference pathway by orthology. The organism may not use every step.
Only part of this genome's gene assignments is listed here.

Reactions
  (6Z,9Z,12Z,15Z,18Z,21Z)-Tetracosahexaenoyl-CoA => (2E,6Z,9Z,12Z,15Z,18Z,21Z)-Tetracosaheptaenoyl-CoA. (6Z,9Z,12Z,15Z,18Z,21Z)-Tetracosahexaenoyl-CoA + Oxygen <=> (2E,6Z,9Z,12Z,15Z,18Z,21Z)-Tetracosaheptaenoyl-CoA + Hydrogen peroxide (R07934, EC 1.3.3.6). Catalysed by acyl-CoA oxidase: L3i22_079780.
  (6Z,9Z,12Z,15Z,18Z)-Tetracosapentaenoyl-CoA => (2E,6Z,9Z,12Z,15Z,18Z)-Tetracosahexaenoyl-CoA. (6Z,9Z,12Z,15Z,18Z)-Tetracosapentaenoyl-CoA + Oxygen <=> (2E,6Z,9Z,12Z,15Z,18Z)-Tetracosahexaenoyl-CoA + Hydrogen peroxide (R07950, EC 1.3.3.6). Catalysed by acyl-CoA oxidase: L3i22_079780.
  Palmitoyl-CoA => Hexadecanoic acid. Palmitoyl-CoA + H2O <=> CoA + Hexadecanoic acid (R01274, EC 3.1.2.20). Catalysed by acyl-CoA thioesterase II: tesB (L3i22_017700).
  Stearoyl-CoA => Oleoyl-CoA. Stearoyl-CoA + 2 Ferrocytochrome b5 + Oxygen + 2 H+ <=> Oleoyl-CoA + 2 Ferricytochrome b5 + 2 H2O (R02222, EC 1.14.19.1). Catalysed by stearoyl-CoA desaturase (Delta-9 desaturase): desC (L3i22_072680).
  Palmitoyl-CoA => Palmitoleoyl-CoA. Palmitoyl-CoA + 2 Ferrocytochrome b5 + Oxygen + 2 H+ <=> Palmitoleoyl-CoA + 2 Ferricytochrome b5 + 2 H2O (R12173, EC 1.14.19.1). Catalysed by stearoyl-CoA desaturase (Delta-9 desaturase): desC.

The pathway described above: Biosynthesis of unsaturated fatty acids - Actinoplanes sp. L3-i22
KEGG pathway actl01040
Class: Metabolism > Lipid metabolism
